Acylglycerides metabolism in Homo sapiens
Subsystem of ecModel_batch (SysBioChalmers/EnzymeConstrained_humanModels), a genome-scale metabolic model of Homo sapiens. It holds 123 reactions and 28 genes.

reaction | equation | compartment | EC | gene rule | PMID
(arm) | chylomicron → pmet_HMR_0001 | extracellular | - | MGLL or ABHD12 or SDC1 or HSPG2 or ABHD6 or LPL or GPIHBP1 | -
(No1) | pmet_HMR_0001 + 0.00024582 prot_Q99685 → chylomicron remnant + 77243 TAG-chylomicron pool | extracellular | - | MGLL | -
(No1) | H2O + TAG-chylomicron pool + 5.7636e-07 prot_P06858 → 1,2-diacylglycerol-chylomicron pool + fatty acid-chylomicron pool | extracellular | - | LPL | -
(arm) | 1,2-diacylglycerol-chylomicron pool + H2O → pmet_HMR_0003 | extracellular | - | PNPLA4 or LIPE or PNPLA3 or LIPG or DAGLA or DAGLB or CEL or PNPLA2 or PNLIPRP2 | -
(No1) | pmet_HMR_0003 + 3.1095e-08 prot_P41247 → 1-acylglycerol-chylomicron pool + fatty acid-chylomicron pool | extracellular | - | PNPLA4 | -
(No2) | pmet_HMR_0003 + 3.4722e-07 prot_Q05469 → 1-acylglycerol-chylomicron pool + fatty acid-chylomicron pool | extracellular | - | LIPE | -
(No3) | 3.1095e-08 prot_Q9NST1 + pmet_HMR_0003 → 1-acylglycerol-chylomicron pool + fatty acid-chylomicron pool | extracellular | - | PNPLA3 | -
(No4) | pmet_HMR_0003 + 3.1095e-08 prot_Q9Y5X9 → 1-acylglycerol-chylomicron pool + fatty acid-chylomicron pool | extracellular | - | LIPG | -
(No5) | pmet_HMR_0003 + 4.2735e-08 prot_Q9Y4D2 → 1-acylglycerol-chylomicron pool + fatty acid-chylomicron pool | extracellular | - | DAGLA | -
(No6) | pmet_HMR_0003 + 4.2735e-08 prot_Q8NCG7 → 1-acylglycerol-chylomicron pool + fatty acid-chylomicron pool | extracellular | - | DAGLB | -
(No7) | pmet_HMR_0003 + 3.1095e-08 prot_Q96AD5 → 1-acylglycerol-chylomicron pool + fatty acid-chylomicron pool | extracellular | - | PNPLA2 | -
(No8) | pmet_HMR_0003 + 3.1095e-08 prot_P54317 → 1-acylglycerol-chylomicron pool + fatty acid-chylomicron pool | extracellular | - | PNLIPRP2 | -
(No2) | pmet_HMR_0001 + 0.00024582 prot_Q8N2K0 → chylomicron remnant + 77243 TAG-chylomicron pool | extracellular | - | ABHD12 | -
(No3) | pmet_HMR_0001 + 0.00024582 prot_P18827 → chylomicron remnant + 77243 TAG-chylomicron pool | extracellular | - | SDC1 | -
(No4) | pmet_HMR_0001 + 0.00024582 prot_P98160 → chylomicron remnant + 77243 TAG-chylomicron pool | extracellular | - | HSPG2 | -
(No5) | pmet_HMR_0001 + 0.00024582 prot_Q9BV23 → chylomicron remnant + 77243 TAG-chylomicron pool | extracellular | - | ABHD6 | -
(No6) | pmet_HMR_0001 + 5.7636e-07 prot_P06858 → chylomicron remnant + 77243 TAG-chylomicron pool | extracellular | - | LPL | -
(No7) | pmet_HMR_0001 + 0.00024582 prot_Q8IV16 → chylomicron remnant + 77243 TAG-chylomicron pool | extracellular | - | GPIHBP1 | -
(arm) | 1-acylglycerol-chylomicron pool + H2O → pmet_HMR_0005 | cytosol | - | MGLL or ABHD12 or ABHD6 | -
(No1) | 0.00024582 prot_Q99685 [extracellular] + pmet_HMR_0005 [cytosol] → fatty acid-LD-TG1 pool [cytosol] + glycerol [cytosol] | several | - | MGLL | -
(No2) | 0.00024582 prot_Q8N2K0 [extracellular] + pmet_HMR_0005 [cytosol] → fatty acid-LD-TG1 pool [cytosol] + glycerol [cytosol] | several | - | ABHD12 | -
(No3) | 0.00024582 prot_Q9BV23 [extracellular] + pmet_HMR_0005 [cytosol] → fatty acid-LD-TG1 pool [cytosol] + glycerol [cytosol] | several | - | ABHD6 | -
(No1) | FAD [mitochondria] + sn-glycerol-3-phosphate [mitochondria] + 8.3417e-06 prot_P43304 [extracellular] → DHAP [mitochondria] + FADH2 [mitochondria] | several | - | GPD2 | -
(arm) | 1,2-diacylglycerol-LD-PI pool + H2O → pmet_HMR_0668 | cytosol | - | PNPLA4 or LIPE or PNPLA3 or LIPG or DAGLA or DAGLB or CEL or PNPLA2 or PNLIPRP2 | -
(No1) | 3.1095e-08 prot_P41247 [extracellular] + pmet_HMR_0668 [cytosol] → 1-acylglycerol-LD-PI pool [cytosol] + fatty acid-LD-PI pool [cytosol] | several | - | PNPLA4 | -
(arm) | 1-acylglycerol-LD-PI pool + H2O → pmet_HMR_0683 | cytosol | - | MGLL or ABHD12 or ABHD6 | -
(No1) | 0.00024582 prot_Q99685 [extracellular] + pmet_HMR_0683 [cytosol] → fatty acid-LD-PI pool [cytosol] + glycerol [cytosol] | several | - | MGLL | -
(No2) | 0.00024582 prot_Q8N2K0 [extracellular] + pmet_HMR_0683 [cytosol] → fatty acid-LD-PI pool [cytosol] + glycerol [cytosol] | several | - | ABHD12 | -
(No3) | 0.00024582 prot_Q9BV23 [extracellular] + pmet_HMR_0683 [cytosol] → fatty acid-LD-PI pool [cytosol] + glycerol [cytosol] | several | - | ABHD6 | -
(No2) | 3.4722e-07 prot_Q05469 [extracellular] + pmet_HMR_0668 [cytosol] → 1-acylglycerol-LD-PI pool [cytosol] + fatty acid-LD-PI pool [cytosol] | several | - | LIPE | -
(No3) | 3.1095e-08 prot_Q9NST1 [extracellular] + pmet_HMR_0668 [cytosol] → 1-acylglycerol-LD-PI pool [cytosol] + fatty acid-LD-PI pool [cytosol] | several | - | PNPLA3 | -
(No4) | 3.1095e-08 prot_Q9Y5X9 [extracellular] + pmet_HMR_0668 [cytosol] → 1-acylglycerol-LD-PI pool [cytosol] + fatty acid-LD-PI pool [cytosol] | several | - | LIPG | -
(No5) | 4.2735e-08 prot_Q9Y4D2 [extracellular] + pmet_HMR_0668 [cytosol] → 1-acylglycerol-LD-PI pool [cytosol] + fatty acid-LD-PI pool [cytosol] | several | - | DAGLA | -
(No6) | 4.2735e-08 prot_Q8NCG7 [extracellular] + pmet_HMR_0668 [cytosol] → 1-acylglycerol-LD-PI pool [cytosol] + fatty acid-LD-PI pool [cytosol] | several | - | DAGLB | -
(No7) | 3.1095e-08 prot_Q96AD5 [extracellular] + pmet_HMR_0668 [cytosol] → 1-acylglycerol-LD-PI pool [cytosol] + fatty acid-LD-PI pool [cytosol] | several | - | PNPLA2 | -
(No8) | 3.1095e-08 prot_P54317 [extracellular] + pmet_HMR_0668 [cytosol] → 1-acylglycerol-LD-PI pool [cytosol] + fatty acid-LD-PI pool [cytosol] | several | - | PNLIPRP2 | -
(arm) | 1,2-diacylglycerol-LD-PC pool + H2O → pmet_HMR_0669 | cytosol | - | PNPLA4 or LIPE or PNPLA3 or LIPG or DAGLA or DAGLB or CEL or PNPLA2 or PNLIPRP2 | -
(No1) | 3.1095e-08 prot_P41247 [extracellular] + pmet_HMR_0669 [cytosol] → 1-acylglycerol-LD-PC pool [cytosol] + fatty acid-LD-PC pool [cytosol] | several | - | PNPLA4 | -
(arm) | 1-acylglycerol-LD-PC pool + H2O → pmet_HMR_0680 | cytosol | - | MGLL or ABHD12 or ABHD6 | -
(No1) | 0.00024582 prot_Q99685 [extracellular] + pmet_HMR_0680 [cytosol] → fatty acid-LD-PC pool [cytosol] + glycerol [cytosol] | several | - | MGLL | -
(No2) | 0.00024582 prot_Q8N2K0 [extracellular] + pmet_HMR_0680 [cytosol] → fatty acid-LD-PC pool [cytosol] + glycerol [cytosol] | several | - | ABHD12 | -
(No3) | 0.00024582 prot_Q9BV23 [extracellular] + pmet_HMR_0680 [cytosol] → fatty acid-LD-PC pool [cytosol] + glycerol [cytosol] | several | - | ABHD6 | -
(No2) | 3.4722e-07 prot_Q05469 [extracellular] + pmet_HMR_0669 [cytosol] → 1-acylglycerol-LD-PC pool [cytosol] + fatty acid-LD-PC pool [cytosol] | several | - | LIPE | -
(No3) | 3.1095e-08 prot_Q9NST1 [extracellular] + pmet_HMR_0669 [cytosol] → 1-acylglycerol-LD-PC pool [cytosol] + fatty acid-LD-PC pool [cytosol] | several | - | PNPLA3 | -
(No4) | 3.1095e-08 prot_Q9Y5X9 [extracellular] + pmet_HMR_0669 [cytosol] → 1-acylglycerol-LD-PC pool [cytosol] + fatty acid-LD-PC pool [cytosol] | several | - | LIPG | -
(No5) | 4.2735e-08 prot_Q9Y4D2 [extracellular] + pmet_HMR_0669 [cytosol] → 1-acylglycerol-LD-PC pool [cytosol] + fatty acid-LD-PC pool [cytosol] | several | - | DAGLA | -
(No6) | 4.2735e-08 prot_Q8NCG7 [extracellular] + pmet_HMR_0669 [cytosol] → 1-acylglycerol-LD-PC pool [cytosol] + fatty acid-LD-PC pool [cytosol] | several | - | DAGLB | -
(No7) | 3.1095e-08 prot_Q96AD5 [extracellular] + pmet_HMR_0669 [cytosol] → 1-acylglycerol-LD-PC pool [cytosol] + fatty acid-LD-PC pool [cytosol] | several | - | PNPLA2 | -
(No8) | 3.1095e-08 prot_P54317 [extracellular] + pmet_HMR_0669 [cytosol] → 1-acylglycerol-LD-PC pool [cytosol] + fatty acid-LD-PC pool [cytosol] | several | - | PNLIPRP2 | -
(arm) | 1,2-diacylglycerol-LD-PE pool + H2O → pmet_HMR_0670 | cytosol | - | PNPLA4 or LIPE or PNPLA3 or LIPG or DAGLA or DAGLB or CEL or PNPLA2 or PNLIPRP2 | -
(No1) | 3.1095e-08 prot_P41247 [extracellular] + pmet_HMR_0670 [cytosol] → 1-acylglycerol-LD-PE pool [cytosol] + fatty acid-LD-PE pool [cytosol] | several | - | PNPLA4 | -
(arm) | 1-acylglycerol-LD-PE pool + H2O → pmet_HMR_0681 | cytosol | - | MGLL or ABHD12 or ABHD6 | -
(No1) | 0.00024582 prot_Q99685 [extracellular] + pmet_HMR_0681 [cytosol] → fatty acid-LD-PE pool [cytosol] + glycerol [cytosol] | several | - | MGLL | -
(No2) | 0.00024582 prot_Q8N2K0 [extracellular] + pmet_HMR_0681 [cytosol] → fatty acid-LD-PE pool [cytosol] + glycerol [cytosol] | several | - | ABHD12 | -
(No3) | 0.00024582 prot_Q9BV23 [extracellular] + pmet_HMR_0681 [cytosol] → fatty acid-LD-PE pool [cytosol] + glycerol [cytosol] | several | - | ABHD6 | -
(No2) | 3.4722e-07 prot_Q05469 [extracellular] + pmet_HMR_0670 [cytosol] → 1-acylglycerol-LD-PE pool [cytosol] + fatty acid-LD-PE pool [cytosol] | several | - | LIPE | -
(No3) | 3.1095e-08 prot_Q9NST1 [extracellular] + pmet_HMR_0670 [cytosol] → 1-acylglycerol-LD-PE pool [cytosol] + fatty acid-LD-PE pool [cytosol] | several | - | PNPLA3 | -
(No4) | 3.1095e-08 prot_Q9Y5X9 [extracellular] + pmet_HMR_0670 [cytosol] → 1-acylglycerol-LD-PE pool [cytosol] + fatty acid-LD-PE pool [cytosol] | several | - | LIPG | -
(No5) | 4.2735e-08 prot_Q9Y4D2 [extracellular] + pmet_HMR_0670 [cytosol] → 1-acylglycerol-LD-PE pool [cytosol] + fatty acid-LD-PE pool [cytosol] | several | - | DAGLA | -
(No6) | 4.2735e-08 prot_Q8NCG7 [extracellular] + pmet_HMR_0670 [cytosol] → 1-acylglycerol-LD-PE pool [cytosol] + fatty acid-LD-PE pool [cytosol] | several | - | DAGLB | -
(No7) | 3.1095e-08 prot_Q96AD5 [extracellular] + pmet_HMR_0670 [cytosol] → 1-acylglycerol-LD-PE pool [cytosol] + fatty acid-LD-PE pool [cytosol] | several | - | PNPLA2 | -
(No8) | 3.1095e-08 prot_P54317 [extracellular] + pmet_HMR_0670 [cytosol] → 1-acylglycerol-LD-PE pool [cytosol] + fatty acid-LD-PE pool [cytosol] | several | - | PNLIPRP2 | -
(arm) | 1,2-diacylglycerol-LD-PS pool + H2O → pmet_HMR_0671 | cytosol | - | PNPLA4 or LIPE or PNPLA3 or LIPG or DAGLA or DAGLB or CEL or PNPLA2 or PNLIPRP2 | -
(No1) | 3.1095e-08 prot_P41247 [extracellular] + pmet_HMR_0671 [cytosol] → 1-acylglycerol-LD-PS pool [cytosol] + fatty acid-LD-PS pool [cytosol] | several | - | PNPLA4 | -
(arm) | 1-acylglycerol-LD-PS pool + H2O → pmet_HMR_0682 | cytosol | - | MGLL or ABHD12 or ABHD6 | -
(No1) | 0.00024582 prot_Q99685 [extracellular] + pmet_HMR_0682 [cytosol] → fatty acid-LD-PS pool [cytosol] + glycerol [cytosol] | several | - | MGLL | -
(No2) | 0.00024582 prot_Q8N2K0 [extracellular] + pmet_HMR_0682 [cytosol] → fatty acid-LD-PS pool [cytosol] + glycerol [cytosol] | several | - | ABHD12 | -
(No3) | 0.00024582 prot_Q9BV23 [extracellular] + pmet_HMR_0682 [cytosol] → fatty acid-LD-PS pool [cytosol] + glycerol [cytosol] | several | - | ABHD6 | -
(No2) | 3.4722e-07 prot_Q05469 [extracellular] + pmet_HMR_0671 [cytosol] → 1-acylglycerol-LD-PS pool [cytosol] + fatty acid-LD-PS pool [cytosol] | several | - | LIPE | -
(No3) | 3.1095e-08 prot_Q9NST1 [extracellular] + pmet_HMR_0671 [cytosol] → 1-acylglycerol-LD-PS pool [cytosol] + fatty acid-LD-PS pool [cytosol] | several | - | PNPLA3 | -
(No4) | 3.1095e-08 prot_Q9Y5X9 [extracellular] + pmet_HMR_0671 [cytosol] → 1-acylglycerol-LD-PS pool [cytosol] + fatty acid-LD-PS pool [cytosol] | several | - | LIPG | -
(No5) | 4.2735e-08 prot_Q9Y4D2 [extracellular] + pmet_HMR_0671 [cytosol] → 1-acylglycerol-LD-PS pool [cytosol] + fatty acid-LD-PS pool [cytosol] | several | - | DAGLA | -
(No6) | 4.2735e-08 prot_Q8NCG7 [extracellular] + pmet_HMR_0671 [cytosol] → 1-acylglycerol-LD-PS pool [cytosol] + fatty acid-LD-PS pool [cytosol] | several | - | DAGLB | -
(No7) | 3.1095e-08 prot_Q96AD5 [extracellular] + pmet_HMR_0671 [cytosol] → 1-acylglycerol-LD-PS pool [cytosol] + fatty acid-LD-PS pool [cytosol] | several | - | PNPLA2 | -
(No8) | 3.1095e-08 prot_P54317 [extracellular] + pmet_HMR_0671 [cytosol] → 1-acylglycerol-LD-PS pool [cytosol] + fatty acid-LD-PS pool [cytosol] | several | - | PNLIPRP2 | -
(arm) | 1,2-diacylglycerol-LD-SM pool + H2O → pmet_HMR_0672 | cytosol | - | PNPLA4 or LIPE or PNPLA3 or LIPG or DAGLA or DAGLB or CEL or PNPLA2 or PNLIPRP2 | -
(No1) | 3.1095e-08 prot_P41247 [extracellular] + pmet_HMR_0672 [cytosol] → 1-acylglycerol-LD-SM pool [cytosol] + fatty acid-LD-SM pool [cytosol] | several | - | PNPLA4 | -
(arm) | 1-acylglycerol-LD-SM pool + H2O → pmet_HMR_0684 | cytosol | - | MGLL or ABHD12 or ABHD6 | -
(No1) | 0.00024582 prot_Q99685 [extracellular] + pmet_HMR_0684 [cytosol] → fatty acid-LD-SM pool [cytosol] + glycerol [cytosol] | several | - | MGLL | -
(No2) | 0.00024582 prot_Q8N2K0 [extracellular] + pmet_HMR_0684 [cytosol] → fatty acid-LD-SM pool [cytosol] + glycerol [cytosol] | several | - | ABHD12 | -
(No3) | 0.00024582 prot_Q9BV23 [extracellular] + pmet_HMR_0684 [cytosol] → fatty acid-LD-SM pool [cytosol] + glycerol [cytosol] | several | - | ABHD6 | -
(No2) | 3.4722e-07 prot_Q05469 [extracellular] + pmet_HMR_0672 [cytosol] → 1-acylglycerol-LD-SM pool [cytosol] + fatty acid-LD-SM pool [cytosol] | several | - | LIPE | -
(No3) | 3.1095e-08 prot_Q9NST1 [extracellular] + pmet_HMR_0672 [cytosol] → 1-acylglycerol-LD-SM pool [cytosol] + fatty acid-LD-SM pool [cytosol] | several | - | PNPLA3 | -
(No4) | 3.1095e-08 prot_Q9Y5X9 [extracellular] + pmet_HMR_0672 [cytosol] → 1-acylglycerol-LD-SM pool [cytosol] + fatty acid-LD-SM pool [cytosol] | several | - | LIPG | -
(No5) | 4.2735e-08 prot_Q9Y4D2 [extracellular] + pmet_HMR_0672 [cytosol] → 1-acylglycerol-LD-SM pool [cytosol] + fatty acid-LD-SM pool [cytosol] | several | - | DAGLA | -
(No6) | 4.2735e-08 prot_Q8NCG7 [extracellular] + pmet_HMR_0672 [cytosol] → 1-acylglycerol-LD-SM pool [cytosol] + fatty acid-LD-SM pool [cytosol] | several | - | DAGLB | -
(No7) | 3.1095e-08 prot_Q96AD5 [extracellular] + pmet_HMR_0672 [cytosol] → 1-acylglycerol-LD-SM pool [cytosol] + fatty acid-LD-SM pool [cytosol] | several | - | PNPLA2 | -
(No8) | 3.1095e-08 prot_P54317 [extracellular] + pmet_HMR_0672 [cytosol] → 1-acylglycerol-LD-SM pool [cytosol] + fatty acid-LD-SM pool [cytosol] | several | - | PNLIPRP2 | -
(No1) | acyl-CoA-LD-TG2 pool [cytosol] + DHAP [cytosol] + 0.08813 prot_O15228 [extracellular] → acylglycerone-phosphate [cytosol] + CoA [cytosol] | several | - | GNPAT | -
(arm) | 1,2-diacylglycerol-LD-TAG pool + ATP → pmet_HMR_0604 | cytosol | - | DGKG or DGKA or DGKD or DGKQ or DGKZ or DGKE or DGKI or DGKK | -
(No1) | pmet_HMR_0604 [cytosol] + 1.2077e-05 prot_P49619 [extracellular] → ADP [cytosol] + H+ [cytosol] + phosphatidate-LD-TAG pool [cytosol] | several | - | DGKG | -
(No2) | pmet_HMR_0604 [cytosol] + 1.2077e-05 prot_P23743 [extracellular] → ADP [cytosol] + H+ [cytosol] + phosphatidate-LD-TAG pool [cytosol] | several | - | DGKA | -
(No3) | pmet_HMR_0604 [cytosol] + 1.2077e-05 prot_Q16760 [extracellular] → ADP [cytosol] + H+ [cytosol] + phosphatidate-LD-TAG pool [cytosol] | several | - | DGKD | -
(No4) | pmet_HMR_0604 [cytosol] + 1.2077e-05 prot_P52824 [extracellular] → ADP [cytosol] + H+ [cytosol] + phosphatidate-LD-TAG pool [cytosol] | several | - | DGKQ | -
(No5) | pmet_HMR_0604 [cytosol] + 1.2077e-05 prot_Q13574 [extracellular] → ADP [cytosol] + H+ [cytosol] + phosphatidate-LD-TAG pool [cytosol] | several | - | DGKZ | -
(No6) | pmet_HMR_0604 [cytosol] + 1.2077e-05 prot_P52429 [extracellular] → ADP [cytosol] + H+ [cytosol] + phosphatidate-LD-TAG pool [cytosol] | several | - | DGKE | -
(No7) | pmet_HMR_0604 [cytosol] + 1.2077e-05 prot_O75912 [extracellular] → ADP [cytosol] + H+ [cytosol] + phosphatidate-LD-TAG pool [cytosol] | several | - | DGKI | -
(No8) | pmet_HMR_0604 [cytosol] + 1.2077e-05 prot_Q5KSL6 [extracellular] → ADP [cytosol] + H+ [cytosol] + phosphatidate-LD-TAG pool [cytosol] | several | - | DGKK | -
(arm) | 1,2-diacylglycerol-LD-TAG pool + acyl-CoA-LD-TG3 pool → pmet_HMR_0605 | cytosol | - | DGAT2 or DGAT1 | -
(No1) | pmet_HMR_0605 [cytosol] + 0.031746 prot_Q96PD7 [extracellular] → CoA [cytosol] + TAG-LD pool [cytosol] | several | - | DGAT2 | -
(arm) | H2O + TAG-LD pool → pmet_HMR_0665 | cytosol | - | PNPLA4 or LIPE or PNPLA3 or LIPG or DAGLA or DAGLB or CEL or PNPLA2 or PNLIPRP2 | -
(No1) | 3.1095e-08 prot_P41247 [extracellular] + pmet_HMR_0665 [cytosol] → 1,2-diacylglycerol-LD-TAG pool [cytosol] + fatty acid-LD-TG3 pool [cytosol] | several | - | PNPLA4 | -
(arm) | 1,2-diacylglycerol-LD-TAG pool + H2O → pmet_HMR_0667 | cytosol | - | PNPLA4 or LIPE or PNPLA3 or LIPG or DAGLA or DAGLB or CEL or PNPLA2 or PNLIPRP2 | -
(No1) | 3.1095e-08 prot_P41247 [extracellular] + pmet_HMR_0667 [cytosol] → 1-acylglycerol-LD-TG1 pool [cytosol] + fatty acid-LD-TG2 pool [cytosol] | several | - | PNPLA4 | -
(arm) | 1-acylglycerol-LD-TG1 pool + H2O → pmet_HMR_0679 | cytosol | - | MGLL or ABHD12 or ABHD6 | -
(No1) | 0.00024582 prot_Q99685 [extracellular] + pmet_HMR_0679 [cytosol] → fatty acid-LD-TG1 pool [cytosol] + glycerol [cytosol] | several | - | MGLL | -
(No2) | 0.00024582 prot_Q8N2K0 [extracellular] + pmet_HMR_0679 [cytosol] → fatty acid-LD-TG1 pool [cytosol] + glycerol [cytosol] | several | - | ABHD12 | -
(No3) | 0.00024582 prot_Q9BV23 [extracellular] + pmet_HMR_0679 [cytosol] → fatty acid-LD-TG1 pool [cytosol] + glycerol [cytosol] | several | - | ABHD6 | -
(No2) | 3.4722e-07 prot_Q05469 [extracellular] + pmet_HMR_0667 [cytosol] → 1-acylglycerol-LD-TG1 pool [cytosol] + fatty acid-LD-TG2 pool [cytosol] | several | - | LIPE | -
(No3) | 3.1095e-08 prot_Q9NST1 [extracellular] + pmet_HMR_0667 [cytosol] → 1-acylglycerol-LD-TG1 pool [cytosol] + fatty acid-LD-TG2 pool [cytosol] | several | - | PNPLA3 | -
(No4) | 3.1095e-08 prot_Q9Y5X9 [extracellular] + pmet_HMR_0667 [cytosol] → 1-acylglycerol-LD-TG1 pool [cytosol] + fatty acid-LD-TG2 pool [cytosol] | several | - | LIPG | -
(No5) | 4.2735e-08 prot_Q9Y4D2 [extracellular] + pmet_HMR_0667 [cytosol] → 1-acylglycerol-LD-TG1 pool [cytosol] + fatty acid-LD-TG2 pool [cytosol] | several | - | DAGLA | -
(No6) | 4.2735e-08 prot_Q8NCG7 [extracellular] + pmet_HMR_0667 [cytosol] → 1-acylglycerol-LD-TG1 pool [cytosol] + fatty acid-LD-TG2 pool [cytosol] | several | - | DAGLB | -
(No7) | 3.1095e-08 prot_Q96AD5 [extracellular] + pmet_HMR_0667 [cytosol] → 1-acylglycerol-LD-TG1 pool [cytosol] + fatty acid-LD-TG2 pool [cytosol] | several | - | PNPLA2 | -
(No8) | 3.1095e-08 prot_P54317 [extracellular] + pmet_HMR_0667 [cytosol] → 1-acylglycerol-LD-TG1 pool [cytosol] + fatty acid-LD-TG2 pool [cytosol] | several | - | PNLIPRP2 | -
(No2) | 3.4722e-07 prot_Q05469 [extracellular] + pmet_HMR_0665 [cytosol] → 1,2-diacylglycerol-LD-TAG pool [cytosol] + fatty acid-LD-TG3 pool [cytosol] | several | - | LIPE | -
(No3) | 3.1095e-08 prot_Q9NST1 [extracellular] + pmet_HMR_0665 [cytosol] → 1,2-diacylglycerol-LD-TAG pool [cytosol] + fatty acid-LD-TG3 pool [cytosol] | several | - | PNPLA3 | -
(No4) | 3.1095e-08 prot_Q9Y5X9 [extracellular] + pmet_HMR_0665 [cytosol] → 1,2-diacylglycerol-LD-TAG pool [cytosol] + fatty acid-LD-TG3 pool [cytosol] | several | - | LIPG | -
(No5) | 4.2735e-08 prot_Q9Y4D2 [extracellular] + pmet_HMR_0665 [cytosol] → 1,2-diacylglycerol-LD-TAG pool [cytosol] + fatty acid-LD-TG3 pool [cytosol] | several | - | DAGLA | -
(No6) | 4.2735e-08 prot_Q8NCG7 [extracellular] + pmet_HMR_0665 [cytosol] → 1,2-diacylglycerol-LD-TAG pool [cytosol] + fatty acid-LD-TG3 pool [cytosol] | several | - | DAGLB | -
(No7) | 3.1095e-08 prot_Q96AD5 [extracellular] + pmet_HMR_0665 [cytosol] → 1,2-diacylglycerol-LD-TAG pool [cytosol] + fatty acid-LD-TG3 pool [cytosol] | several | - | PNPLA2 | -
(No8) | 3.1095e-08 prot_P54317 [extracellular] + pmet_HMR_0665 [cytosol] → 1,2-diacylglycerol-LD-TAG pool [cytosol] + fatty acid-LD-TG3 pool [cytosol] | several | - | PNLIPRP2 | -
(No2) | pmet_HMR_0605 [cytosol] + 0.031746 prot_O75907 [extracellular] → CoA [cytosol] + TAG-LD pool [cytosol] | several | - | DGAT1 | -

Genes: MGLL, ABHD12, SDC1, HSPG2, ABHD6, LPL, GPIHBP1, PNPLA4, LIPE, PNPLA3, LIPG, DAGLA, DAGLB, CEL, PNPLA2, PNLIPRP2, GPD2, DGKG, DGKA, DGKD, DGKQ, DGKZ, DGKE, DGKI, DGKK, DGAT2, DGAT1, GNPAT